Ascorbate and aldarate metabolism in Escherichia coli P0298942 7
Subsystem of AGORA2 Escherichia coli P0298942 7, a genome-scale metabolic model of Escherichia coli P0298942 7, version 2.01. It holds 6 reactions and 4 genes.

1. L-ascorbate 6-phosphate lactonase (ASCBPL), EC 3.1.1.-
   L-ascorbate-6-phosphate + H2O => 3-keto-L-gulonate-6-phosphate + H+  (cytosol)
   Genes: ECP02989427_RS22510

2. galactarate dehydratase (GALCTD), EC 4.2.1.42
   D-Galactarate => 5-Dehydro-4-deoxy-D-glucarate + H2O  (cytosol)
   Genes: ECP02989427_RS17085

3. 5-dehydro-4-deoxyglucarate aldolase (GLCRAL), EC 4.1.2.20
   5-Dehydro-4-deoxy-D-glucarate => 2-Hydroxy-3-oxopropanoate + Pyruvate  (cytosol)
   Genes: ECP02989427_RS17075

4. 2-dehydro-3-deoxyglucarate aldolase (EC 4.1.2.20) (2DH3DGLCA)
   2-Hydroxy-3-oxopropanoate + Pyruvate <=> 2-Dehydro-3-deoxy-D-glucarate  (cytosol)
   Genes: ECP02989427_RS17075

5. glucarate dehydratase (GLCRD), EC 4.2.1.40
   D-glucarate(2-) => 5-Dehydro-4-deoxy-D-glucarate + H2O  (cytosol)
   Genes: ECP02989427_RS14775

6. D-glucarate hydro-lyase (GLCRHL), EC 4.2.1.40
   D-glucarate(2-) => 2-Dehydro-3-deoxy-D-glucarate + H2O  (cytosol)
   Genes: ECP02989427_RS14775

Genes: ECP02989427_RS17075, ECP02989427_RS22510, ECP02989427_RS17085, ECP02989427_RS14775